Carbon fixation in an organism or community that the file does not name
Subsystem of universe_draft (cdanielmachado/carveme), a genome-scale metabolic model of an organism or community that the file does not name. It holds 9 reactions.
The model file names no subsystems; reactions are grouped by the subsystem or pathway that their identifiers have in BiGG, VMH, KEGG or MetaCyc, so a group may be only a fragment of its pathway.

1. Sedoheptulose 1,7-bisphosphate D-glyceraldehyde-3-phosphate-lyase, EC 4.1.2.13
   Dihydroxyacetone phosphate + D-Erythrose 4-phosphate <-> Sedoheptulose 1,7-bisphosphate  (chloroplast)

2. Sedoheptulose-bisphosphatase, EC 3.1.3.37
   H2O + Sedoheptulose 1,7-bisphosphate <-> Phosphate + Sedoheptulose 7-phosphate  (chloroplast)

3. Glyceraldehyde-3-phosphate dehydrogenase (NADP+) (phosphorylating), EC 1.2.1.59
   3-Phospho-D-glyceroyl phosphate + H+ + Nicotinamide adenine dinucleotide phosphate - reduced <-> Glyceraldehyde 3-phosphate + Nicotinamide adenine dinucleotide phosphate + Phosphate  (chloroplast)

4. Carbonate dehydratase (HCO3 equilibration reaction), irreversible, chloroplast, EC 4.2.1.1
   H+ + Bicarbonate <-> CO2 + H2O  (chloroplast)

5. Malate dehydrogenase (NADP+), EC 1.1.1.82
   H+ + Nicotinamide adenine dinucleotide phosphate - reduced + Oxaloacetate <-> L-Malate + Nicotinamide adenine dinucleotide phosphate  (chloroplast)

6. Pyruvate phosphate dikinase, EC 2.7.9.1
   ATP + Phosphate + Pyruvate <-> AMP + 2 H+ + Phosphoenolpyruvate + Diphosphate  (chloroplast)

7. Phosphoribulokinase, EC 2.7.1.19
   ATP + D-Ribulose 5-phosphate <-> ADP + H+ + D-Ribulose 1,5-bisphosphate  (chloroplast)

8. Ribulose-bisphosphate carboxylase, EC 4.1.1.39
   CO2 + H2O + D-Ribulose 1,5-bisphosphate <-> 2 3-Phospho-D-glycerate + 2 H+  (chloroplast)

9. Ribulose-bisphosphate carboxylase, EC 4.1.1.39
   O2 + D-Ribulose 1,5-bisphosphate <-> 2-Phosphoglycolate + 3-Phospho-D-glycerate + 2 H+  (cytosol)